methylerythritol phosphate pathway I in an organism or community that the file does not name
Subsystem of Generated from BioCyc Pathway/Genome Database (SystemsBioinformatics/pub-data), a genome-scale metabolic model of an organism or community that the file does not name. It holds 5 reactions and 4 genes.
The model file names no subsystems; reactions are grouped by the subsystem or pathway that their identifiers have in BiGG, VMH, KEGG or MetaCyc, so a group may be only a fragment of its pathway.

- isopentenyl diphosphate + 2 an oxidized ferredoxin [iron-sulfur] cluster + H2O ⇌ (E)-4-hydroxy-3-methylbut-2-en-1-yl diphosphate + 2 a reduced ferredoxin [iron-sulfur] cluster + 2 H+ in the CCO-CYTOSOL. isopentenyl-diphosphate:NAD(P)+ oxidoreductase (EC 1.17.7.4), encoded by BP1237. BIOCYC: ISPH2-RXN
- dimethylallyl diphosphate + 2 an oxidized ferredoxin [iron-sulfur] cluster + H2O ⇌ (E)-4-hydroxy-3-methylbut-2-en-1-yl diphosphate + 2 a reduced ferredoxin [iron-sulfur] cluster + 2 H+ in the CCO-CYTOSOL. dimethyallyl diphosphate:NADP+ oxidoreductase (EC 1.17.7.4), encoded by BP1237. BIOCYC: RXN0-884
- D-glyceraldehyde 3-phosphate + pyruvate + H+ ⇌ 1-deoxy-D-xylulose 5-phosphate + CO2 in the CCO-CYTOSOL. 1-Deoxy-D-xylulose-5-phosphate pyruvate-lyase (carboxylating) (EC 2.2.1.7), encoded by BP2798. BIOCYC: DXS-RXN
- 2-C-methyl-D-erythritol 4-phosphate + NADP+ ⇌ 1-deoxy-D-xylulose 5-phosphate + NADPH + H+ in the CCO-CYTOSOL. 1-Deoxy-D-xylulose-5-phosphate isomeroreductase (EC 1.1.1.267), encoded by BP1425. BIOCYC: DXPREDISOM-RXN
- 2-phospho-4-(cytidine 5'-diphospho)-2-C-methyl-D-erythritol ⇌ 2-C-methyl-D-erythritol-2,4-cyclodiphosphate + CMP in the CCO-CYTOSOL. 2-Phospho-4-(cytidine 5'-diphospho)-2-C-methyl-D-erythritol (EC 4.6.1.12), encoded by BP0866. BIOCYC: RXN0-302

Genes: BP1237, BP2798, BP0866, BP1425